One subsystem of Path2Models BMID000000142208, a genome-scale metabolic model of Streptococcus suis SC070731: 23 reactions and 14 genes.
The model assigns no subsystems; reactions are grouped by the KEGG pathway of their KEGG reaction, so a group may be only a fragment of its pathway. Arrows are two-way because the pipeline did not curate directions.

reaction | equation | compartment | EC | gene rule | PMID
L-Glutamate:ammonia ligase (ADP-forming) | H(+) + L-glutamine zwitterion + ADP + phosphate <=> NH4(+) + ATP + L-glutamate | intracellular | 6.3.1.2 | NJAUSS_0173 | -
L-Glutamate:NADP+ oxidoreductase (deaminating) | H2O + NADP(+) + L-glutamate <=> H(+) + NH4(+) + 2-oxoglutarate + NADPH | intracellular | 1.4.1.13, 1.4.1.2, 1.4.1.3, 1.4.1.4 | NJAUSS_0245 | -
L-glutamate:NAD+ oxidoreductase (deaminating) | H2O + NAD(+) + L-glutamate <=> H(+) + NADH(2-) + NH4(+) + 2-oxoglutarate | intracellular | 1.4.1.2, 1.4.1.3, 1.4.1.4 | NJAUSS_0245 | -
L-Proline:NAD+ 5-oxidoreductase | H(+) + H(+) + NADH(2-) + (S)-1-pyrroline-5-carboxylate <=> L-proline + NAD(+) | intracellular | 1.5.1.2, 1.5.99.8 | NJAUSS_0525 | -
trans-4-Hydroxy-L-proline:NAD+ 5-oxidoreductase | H(+) + H(+) + NADH(2-) + 1-pyrroline-3-hydroxy-5-carboxylate <=> NAD(+) + trans-4-hydroxy-L-proline zwitterion | intracellular | 1.5.1.12, 1.5.1.2 | NJAUSS_0525 | -
trans-4-Hydroxy-L-proline:NADP+ 5-oxidoreductase | H(+) + H(+) + NADPH + 1-pyrroline-3-hydroxy-5-carboxylate <=> NADP(+) + trans-4-hydroxy-L-proline zwitterion | intracellular | 1.5.1.12, 1.5.1.2 | NJAUSS_0525 | -
trans-4-Hydroxy-L-proline:(acceptor) oxidoreductase | H(+) + FADH2 + 1-pyrroline-3-hydroxy-5-carboxylate <=> trans-4-hydroxy-L-proline zwitterion + FAD | intracellular | 1.5.-.-, 1.5.1.12, 1.5.99.8 | NJAUSS_0525 | -
L-Proline:NADP+ 5-oxidoreductase | 2 H(+) + (S)-1-pyrroline-5-carboxylate + NADPH <=> L-proline + NADP(+) | intracellular | 1.5.1.2 | NJAUSS_0525 | -
L-glutamate-5-semialdehyde:NADP+ 5-oxidoreductase (phosphorylating) | H(+) + L-gamma-glutamyl phosphate(2-) + NADPH <=> L-glutamic 5-semialdehyde zwitterion + NADP(+) + phosphate | intracellular | 1.2.1.41 | NJAUSS_0524 | -
L-Arginine,NADPH:oxygen oxidoreductase (nitric-oxide-forming) | 4 H2O + 2 L-citrulline zwitterion + 2 nitric oxide + 3 NADP(+) <=> H(+) + 4 dioxygen + 3 NADPH + 2 L-argininium(1+) | intracellular | 1.14.13.165, 1.14.13.39 | NJAUSS_0687 | -
2-(Nomega-L-arginino)succinate arginine-lyase (fumarate-forming) | L-argininium(1+) + fumarate(2-) <=> (N(omega)-L-arginino)succinate(1-) | intracellular | 4.3.2.1 | NJAUSS_1861 | -
L-Citrulline:L-aspartate ligase (AMP-forming) | H(+) + diphosphate(3-) + AMP + (N(omega)-L-arginino)succinate(1-) <=> L-citrulline zwitterion + ATP + L-aspartate(1-) | intracellular | 6.3.4.5 | NJAUSS_1862 | -
Carbamoyl-phosphate:L-ornithine carbamoyltransferase | H(+) + L-citrulline zwitterion + phosphate <=> L-ornithinium(1+) + carbamoyl phosphate(2-) | intracellular | 2.1.3.3 | NJAUSS_0689 | -
ATP:carbamate phosphotransferase | 2 H(+) + carbamoyl phosphate(2-) + ADP <=> CO(2) + NH4(+) + ATP | intracellular | 2.7.2.2 | NJAUSS_0690 | -
Carbon-dioxide:ammonia ligase (ADP-forming,carbamate-phosphorylating) | 3 H(+) + carbamoyl phosphate(2-) + 2 ADP + phosphate <=> CO(2) + NH4(+) + H2O + 2 ATP | intracellular | 6.3.4.16 | NJAUSS_0690 | -
4-Guanidinobutanamide amidohydrolase | H2O + 4-guanidiniumylbutanamide(1+) <=> 4-guanidinobutanoic acid zwitterion + NH4(+) | intracellular | 3.5.1.4 | NJAUSS_0291 | -
L-Arginine iminohydrolase | H2O + L-argininium(1+) <=> NH4(+) + L-citrulline zwitterion | intracellular | 3.5.3.15, 3.5.3.6 | NJAUSS_0687 | -
L-Glutamine amidohydrolase | H2O + L-glutamine zwitterion <=> NH4(+) + L-glutamate | intracellular | 1.4.1.13, 1.4.7.1, 3.5.1.2, 3.5.1.38, 4.3.3.6, 6.3.5.4, 6.3.5.5 | NJAUSS_0173 | -
ATP:L-glutamate 5-phosphotransferase | ATP + L-glutamate <=> L-gamma-glutamyl phosphate(2-) + ADP | intracellular | 2.7.2.11 | NJAUSS_0523 | -
L-proline:(acceptor) oxidoreductase | H(+) + AH2 + (S)-1-pyrroline-5-carboxylate <=> L-proline + an oxidized electron acceptor | intracellular | 1.5.99.8 | NJAUSS_0525 | -
D-4-Hydroxy-2-oxoglutarate glyoxylate-lyase | pyruvate + glyoxylate <=> D-4-hydroxy-2-oxoglutarate | intracellular | 4.1.1.3, 4.1.2.14, 4.1.3.16 | NJAUSS_1077 or NJAUSS_1130 | -
acetyl-CoA:putrescine N-acetyltransferase | H(+) + N-acetylputrescinium + CoA <=> putrescine + acetyl-CoA(4-) | intracellular | 2.3.1.57 | NJAUSS_0460 | -
N-Acetylputrescine acetylhydrolase | putrescine + acetate <=> N-acetylputrescinium + H2O | intracellular | 3.5.1.62 | NJAUSS_0460 | -

Subsystem: Arginine and proline metabolism